One subsystem of 1676614.3 (emmamglass/ProbioticsAndWomensHealth), a genome-scale metabolic model of Xylanibacter rarus: 13 reactions and 21 genes.
The model file names no subsystems; reactions are grouped by the subsystem or pathway that their identifiers have in BiGG, VMH, KEGG or MetaCyc, so a group may be only a fragment of its pathway.
Gene identifiers with a prefix, such as pit:PIN17_A1064, appear to be sequence matches in KEGG and can belong to other species.

reaction | equation | compartment | EC | gene rule | PMID
N6-(L-1,3-Dicarboxypropyl)-L-Lysine:Nad+ Oxidoreductase (L-Lysine-Forming) | Saccharopine + H2O + NAD <-> L-Lysine + NADH + 2-Oxoglutarate + H+ | cytosol | 1.5.1.7 | pit:PIN17_A1064 | -
N-Succinyl-L-2,6-Diaminoheptanedioate:2-Oxoglutarate Amino-Transferase | 2-Oxoglutarate + N-Succinyl-L-2,6-diaminopimelate <-> N-Succinyl-L-2-amino-6-oxopimelate + L-Glutamate | cytosol | 2.6.1.17 | pdt:Prede_0156 | -
Succinyl-Coa:2,3,4,5-Tetrahydropyridine-2,6-Dicarboxylate N-Succinyltransferase | H2O + Succinyl-CoA + tetrahydrodipicolinate <-> N-Succinyl-L-2-amino-6-oxopimelate + CoA | cytosol | 2.3.1.117 | - | -
Ll-Dap Aminotransferase | 2-Oxoglutarate + LL-2,6-Diaminopimelate -> H2O + L-Glutamate + H+ + tetrahydrodipicolinate | cytosol | 2.6.1.83 | bvu:BVU_2062 or pru:PRU_1974 | -
Acetyl-CoA:L-2,3,4,5-tetrahydrodipicolinate N2-acetyltransferase | tetrahydrodipicolinate + H2O + Acetyl-CoA <-> L-2-Acetamido-6-oxopimelate + CoA | cytosol | 2.3.1.89 | panc:E2636_10900 or fre:Franean1_5884 or bmur:ABE28_007105 or fsy:FsymDg_1057 or wei:EQG49_11605 | -
(S)-2,3,4,5-tetrahydropyridine-2,6-dicarboxylate:NAD(P)+ oxidoreductase | NAD + tetrahydrodipicolinate <-> Dihydrodipicolinate + NADH + H+ | cytosol | 1.3.1.26 | pfus:ADJ77_06020 | -
(S)-2,3,4,5-tetrahydropyridine-2,6-dicarboxylate:NAD(P)+ oxidoreductase | NADP + tetrahydrodipicolinate <-> NADPH + H+ + Dihydrodipicolinate | cytosol | 1.3.1.26 | pfus:ADJ77_06020 | -
N-Succinyl-LL-2,6-diaminoheptanedioate amidohydrolase | N-Succinyl-L-2,6-diaminopimelate + H2O <-> Succinate + LL-2,6-Diaminopimelate | cytosol | 3.5.1.18 | sang:SAIN_1404 | -
DAPE | LL-2,6-Diaminopimelate <-> meso-2,6-Diaminopimelate | cytosol | 5.1.1.7 | pru:PRU_1958 | -
DAP-decarboxylase | meso-2,6-Diaminopimelate + H+ -> CO2 + L-Lysine | cytosol | 4.1.1.20 | bsa:Bacsa_0946 or caer:CSV91_01285 | -
Udp-N-Acetylmuramoyl-L-Alanyl-D-Glutamate:(L)-Meso-2,6-Diaminoheptanedioate Gamma-Ligase (Adp-Forming) | UDP-N-acetylmuramoyl-L-alanyl-D-glutamate + ATP + meso-2,6-Diaminopimelate -> UDP-N-acetylmuramoyl-L-alanyl-D-gamma-glutamyl-meso-2-6-diaminopimelate + ADP + Phosphate + H+ | cytosol | 6.3.2.13 | poc:NCTC13071_02624 or smur:BWP33_05770 | -
UDP-N-acetylmuramoyl-L-alanyl-D-glutamyl-meso-2,6-diaminopimeloyl-D-alanyl-D-alanine synthetase | ATP + Ala-Ala + UDP-N-acetylmuramoyl-L-alanyl-D-gamma-glutamyl-meso-2-6-diaminopimelate <-> UDP-N-acetylmuramoyl-L-alanyl-D-glutamyl-6-carboxy-L-lysyl-D-alanyl- D-alanine + ADP + Phosphate + H+ | cytosol | 6.3.2.10, 6.3.2.15 | dsf:UWK_01734 or hmo:HM1_1592 or net:Neut_0908 or btho:Btheta7330_04643 | -
meso-2,6-diaminoheptanedioate:NADP+ oxidoreductase (deaminating) | H2O + NADP + meso-2,6-Diaminopimelate <-> L-2-Amino-6-oxopimelate + NADPH + NH3 + H+ | cytosol | 1.4.1.16 | pru:PRU_2042 | -

Subsystem: Lysine biosynthesis